SRR9220158.asm1 (Gibbons-Lab/2021_microbiome_course_data): Pyrimidine catabolism
Organism: an organism or community that the file does not name
4 reactions and 3 genes.
The model file names no subsystems; reactions are grouped by the subsystem or pathway that their identifiers have in BiGG, VMH, KEGG or MetaCyc, so a group may be only a fragment of its pathway.

reaction | equation | compartment | EC | gene rule | PMID
Dihydropyrimidinase (5,6-dihydrouracil) | 5,6-dihydrouracil + H2O -> N-Carbamoyl-beta-alanine + H+ | cytosol | 3.5.2.2 | k141_114_112 | -
Dihydropyrimidinase (dihydrothymine) | 5,6-Dihydrothymine + H2O -> 3-Ureidoisobutyrate + H+ | cytosol | 3.5.2.2 | k141_114_112 | -
Dihydrouracil dehydrogenase (NADP) | 5,6-dihydrouracil + NADP+ <-> H+ + NADPH + Uracil | cytosol | 1.3.1.2 | k141_144_104 or (k141_137_196 and k141_144_104) | -
Dihydrothymin dehydrogenase (NADP) | 5,6-Dihydrothymine + NADP+ <-> H+ + NADPH + Thymine | cytosol | 1.3.1.2 | k141_144_104 or (k141_137_196 and k141_144_104) | -